Glycerol-3-phosphate dehydrogenase [NAD(+)], cytoplasmic (gene GPD1, UniProt P21695, HMDBP00837, locus 12q12-q13); also called GPD-C, GPDH-C (part 9 of 162)

Organism: Homo sapiens

Pathways
Cardiolipin Biosynthesis CL(18:1(11Z)/22:6(4Z,7Z,10Z,13Z,16Z,19Z)/22:5(4Z,7Z,10Z,13Z,16Z)/22:5(4Z,7Z,10Z,13Z,16Z)) (SMP28873); Cardiolipin Biosynthesis CL(18:1(11Z)/22:6(4Z,7Z,10Z,13Z,16Z,19Z)/22:5(4Z,7Z,10Z,13Z,16Z)/22:5(7Z,10Z,13Z,16Z,19Z)) (SMP28874); Cardiolipin Biosynthesis CL(18:1(11Z)/22:6(4Z,7Z,10Z,13Z,16Z,19Z)/22:5(4Z,7Z,10Z,13Z,16Z)/22:6(4Z,7Z,10Z,13Z,16Z,19Z)) (SMP28875); Cardiolipin Biosynthesis CL(18:1(11Z)/22:6(4Z,7Z,10Z,13Z,16Z,19Z)/22:5(7Z,10Z,13Z,16Z,19Z)/18:1(11Z)) (SMP28876); Cardiolipin Biosynthesis CL(18:1(11Z)/22:6(4Z,7Z,10Z,13Z,16Z,19Z)/22:5(7Z,10Z,13Z,16Z,19Z)/18:1(9Z)) (SMP28877); Cardiolipin Biosynthesis CL(18:1(11Z)/22:6(4Z,7Z,10Z,13Z,16Z,19Z)/22:5(7Z,10Z,13Z,16Z,19Z)/22:5(4Z,7Z,10Z,13Z,16Z)) (SMP28878); Cardiolipin Biosynthesis CL(18:1(11Z)/22:6(4Z,7Z,10Z,13Z,16Z,19Z)/22:5(7Z,10Z,13Z,16Z,19Z)/22:5(7Z,10Z,13Z,16Z,19Z)) (SMP28879); Cardiolipin Biosynthesis CL(18:1(11Z)/22:6(4Z,7Z,10Z,13Z,16Z,19Z)/22:5(7Z,10Z,13Z,16Z,19Z)/22:6(4Z,7Z,10Z,13Z,16Z,19Z)) (SMP28880); Cardiolipin Biosynthesis CL(18:1(11Z)/22:6(4Z,7Z,10Z,13Z,16Z,19Z)/22:6(4Z,7Z,10Z,13Z,16Z,19Z)/16:0) (SMP28881); Cardiolipin Biosynthesis CL(18:1(11Z)/22:6(4Z,7Z,10Z,13Z,16Z,19Z)/22:6(4Z,7Z,10Z,13Z,16Z,19Z)/16:1(9Z)) (SMP28882); Cardiolipin Biosynthesis CL(18:1(11Z)/22:6(4Z,7Z,10Z,13Z,16Z,19Z)/22:6(4Z,7Z,10Z,13Z,16Z,19Z)/18:0) (SMP28883); Cardiolipin Biosynthesis CL(18:1(11Z)/22:6(4Z,7Z,10Z,13Z,16Z,19Z)/22:6(4Z,7Z,10Z,13Z,16Z,19Z)/18:1(11Z)) (SMP28884); Cardiolipin Biosynthesis CL(18:1(11Z)/22:6(4Z,7Z,10Z,13Z,16Z,19Z)/22:6(4Z,7Z,10Z,13Z,16Z,19Z)/18:1(9Z)) (SMP28885); Cardiolipin Biosynthesis CL(18:1(11Z)/22:6(4Z,7Z,10Z,13Z,16Z,19Z)/22:6(4Z,7Z,10Z,13Z,16Z,19Z)/18:2(9Z,12Z)) (SMP28886); Cardiolipin Biosynthesis CL(18:1(11Z)/22:6(4Z,7Z,10Z,13Z,16Z,19Z)/22:6(4Z,7Z,10Z,13Z,16Z,19Z)/20:4(5Z,8Z,11Z,14Z)) (SMP28887); Cardiolipin Biosynthesis CL(18:1(11Z)/22:6(4Z,7Z,10Z,13Z,16Z,19Z)/22:6(4Z,7Z,10Z,13Z,16Z,19Z)/22:5(4Z,7Z,10Z,13Z,16Z)) (SMP28888); Cardiolipin Biosynthesis CL(18:1(11Z)/22:6(4Z,7Z,10Z,13Z,16Z,19Z)/22:6(4Z,7Z,10Z,13Z,16Z,19Z)/22:5(7Z,10Z,13Z,16Z,19Z)) (SMP28889); Cardiolipin Biosynthesis CL(18:1(11Z)/22:6(4Z,7Z,10Z,13Z,16Z,19Z)/22:6(4Z,7Z,10Z,13Z,16Z,19Z)/22:6(4Z,7Z,10Z,13Z,16Z,19Z)) (SMP28890); Cardiolipin Biosynthesis CL(18:1(9Z)/16:0/18:1(9Z)/16:0) (SMP28891); Cardiolipin Biosynthesis CL(18:1(9Z)/16:0/18:1(9Z)/16:1(9Z)) (SMP28892); Cardiolipin Biosynthesis CL(18:1(9Z)/16:0/18:1(9Z)/18:0) (SMP28893); Cardiolipin Biosynthesis CL(18:1(9Z)/16:0/18:1(9Z)/18:1(11Z)) (SMP28894); Cardiolipin Biosynthesis CL(18:1(9Z)/16:0/18:1(9Z)/18:1(9Z)) (SMP28895); Cardiolipin Biosynthesis CL(18:1(9Z)/16:0/18:1(9Z)/18:2(9Z,12Z)) (SMP28896); Cardiolipin Biosynthesis CL(18:1(9Z)/16:0/18:1(9Z)/20:4(5Z,8Z,11Z,14Z)) (SMP28897); Cardiolipin Biosynthesis CL(18:1(9Z)/16:0/18:1(9Z)/22:5(4Z,7Z,10Z,13Z,16Z)) (SMP28898); Cardiolipin Biosynthesis CL(18:1(9Z)/16:0/18:1(9Z)/22:5(7Z,10Z,13Z,16Z,19Z)) (SMP28899); Cardiolipin Biosynthesis CL(18:1(9Z)/16:0/18:1(9Z)/22:6(4Z,7Z,10Z,13Z,16Z,19Z)) (SMP28900); Cardiolipin Biosynthesis CL(18:1(9Z)/16:0/18:2(9Z,12Z)/16:0) (SMP28901); Cardiolipin Biosynthesis CL(18:1(9Z)/16:0/18:2(9Z,12Z)/18:1(11Z)) (SMP28902); Cardiolipin Biosynthesis CL(18:1(9Z)/16:0/18:2(9Z,12Z)/18:1(9Z)) (SMP28903); Cardiolipin Biosynthesis CL(18:1(9Z)/16:0/18:2(9Z,12Z)/18:2(9Z,12Z)) (SMP28904); Cardiolipin Biosynthesis CL(18:1(9Z)/16:0/20:4(5Z,8Z,11Z,14Z)/16:0) (SMP28905); Cardiolipin Biosynthesis CL(18:1(9Z)/16:0/20:4(5Z,8Z,11Z,14Z)/18:1(11Z)) (SMP28906); Cardiolipin Biosynthesis CL(18:1(9Z)/16:0/20:4(5Z,8Z,11Z,14Z)/18:1(9Z)) (SMP28907); Cardiolipin Biosynthesis CL(18:1(9Z)/16:0/20:4(5Z,8Z,11Z,14Z)/20:4(5Z,8Z,11Z,14Z)) (SMP28908); Cardiolipin Biosynthesis CL(18:1(9Z)/16:0/22:5(4Z,7Z,10Z,13Z,16Z)/16:0) (SMP28909); Cardiolipin Biosynthesis CL(18:1(9Z)/16:0/22:5(4Z,7Z,10Z,13Z,16Z)/18:1(11Z)) (SMP28910); Cardiolipin Biosynthesis CL(18:1(9Z)/16:0/22:5(4Z,7Z,10Z,13Z,16Z)/18:1(9Z)) (SMP28911); Cardiolipin Biosynthesis CL(18:1(9Z)/16:0/22:5(4Z,7Z,10Z,13Z,16Z)/22:5(4Z,7Z,10Z,13Z,16Z)) (SMP28912); Cardiolipin Biosynthesis CL(18:1(9Z)/16:0/22:5(4Z,7Z,10Z,13Z,16Z)/22:5(7Z,10Z,13Z,16Z,19Z)) (SMP28913); Cardiolipin Biosynthesis CL(18:1(9Z)/16:0/22:5(7Z,10Z,13Z,16Z,19Z)/16:0) (SMP28914); Cardiolipin Biosynthesis CL(18:1(9Z)/16:0/22:5(7Z,10Z,13Z,16Z,19Z)/18:1(11Z)) (SMP28915); Cardiolipin Biosynthesis CL(18:1(9Z)/16:0/22:5(7Z,10Z,13Z,16Z,19Z)/18:1(9Z)) (SMP28916); Cardiolipin Biosynthesis CL(18:1(9Z)/16:0/22:5(7Z,10Z,13Z,16Z,19Z)/22:5(4Z,7Z,10Z,13Z,16Z)) (SMP28917); Cardiolipin Biosynthesis CL(18:1(9Z)/16:0/22:5(7Z,10Z,13Z,16Z,19Z)/22:5(7Z,10Z,13Z,16Z,19Z)) (SMP28918); Cardiolipin Biosynthesis CL(18:1(9Z)/16:0/22:6(4Z,7Z,10Z,13Z,16Z,19Z)/16:0) (SMP28919); Cardiolipin Biosynthesis CL(18:1(9Z)/16:0/22:6(4Z,7Z,10Z,13Z,16Z,19Z)/18:1(11Z)) (SMP28920); Cardiolipin Biosynthesis CL(18:1(9Z)/16:0/22:6(4Z,7Z,10Z,13Z,16Z,19Z)/18:1(9Z)) (SMP28921); Cardiolipin Biosynthesis CL(18:1(9Z)/16:0/22:6(4Z,7Z,10Z,13Z,16Z,19Z)/22:6(4Z,7Z,10Z,13Z,16Z,19Z)) (SMP28922); Cardiolipin Biosynthesis CL(18:1(9Z)/16:1(9Z)/18:1(9Z)/16:1(9Z)) (SMP28923); Cardiolipin Biosynthesis CL(18:1(9Z)/16:1(9Z)/18:1(9Z)/18:1(11Z)) (SMP28924); Cardiolipin Biosynthesis CL(18:1(9Z)/16:1(9Z)/18:1(9Z)/18:1(9Z)) (SMP28925); Cardiolipin Biosynthesis CL(18:1(9Z)/16:1(9Z)/18:1(9Z)/18:2(9Z,12Z)) (SMP28926); Cardiolipin Biosynthesis CL(18:1(9Z)/16:1(9Z)/18:1(9Z)/20:4(5Z,8Z,11Z,14Z)) (SMP28927); Cardiolipin Biosynthesis CL(18:1(9Z)/16:1(9Z)/18:1(9Z)/22:5(4Z,7Z,10Z,13Z,16Z)) (SMP28928); Cardiolipin Biosynthesis CL(18:1(9Z)/16:1(9Z)/18:1(9Z)/22:5(7Z,10Z,13Z,16Z,19Z)) (SMP28929); Cardiolipin Biosynthesis CL(18:1(9Z)/16:1(9Z)/18:1(9Z)/22:6(4Z,7Z,10Z,13Z,16Z,19Z)) (SMP28930); Cardiolipin Biosynthesis CL(18:1(9Z)/16:1(9Z)/18:2(9Z,12Z)/16:1(9Z)) (SMP28931); Cardiolipin Biosynthesis CL(18:1(9Z)/16:1(9Z)/18:2(9Z,12Z)/18:1(11Z)) (SMP28932); Cardiolipin Biosynthesis CL(18:1(9Z)/16:1(9Z)/18:2(9Z,12Z)/18:1(9Z)) (SMP28933); Cardiolipin Biosynthesis CL(18:1(9Z)/16:1(9Z)/18:2(9Z,12Z)/18:2(9Z,12Z)) (SMP28934); Cardiolipin Biosynthesis CL(18:1(9Z)/16:1(9Z)/20:4(5Z,8Z,11Z,14Z)/16:1(9Z)) (SMP28935); Cardiolipin Biosynthesis CL(18:1(9Z)/16:1(9Z)/20:4(5Z,8Z,11Z,14Z)/18:1(11Z)) (SMP28936); Cardiolipin Biosynthesis CL(18:1(9Z)/16:1(9Z)/20:4(5Z,8Z,11Z,14Z)/18:1(9Z)) (SMP28937); Cardiolipin Biosynthesis CL(18:1(9Z)/16:1(9Z)/20:4(5Z,8Z,11Z,14Z)/20:4(5Z,8Z,11Z,14Z)) (SMP28938); Cardiolipin Biosynthesis CL(18:1(9Z)/16:1(9Z)/22:5(4Z,7Z,10Z,13Z,16Z)/16:1(9Z)) (SMP28939); Cardiolipin Biosynthesis CL(18:1(9Z)/16:1(9Z)/22:5(4Z,7Z,10Z,13Z,16Z)/18:1(11Z)) (SMP28940); Cardiolipin Biosynthesis CL(18:1(9Z)/16:1(9Z)/22:5(4Z,7Z,10Z,13Z,16Z)/18:1(9Z)) (SMP28941); Cardiolipin Biosynthesis CL(18:1(9Z)/16:1(9Z)/22:5(4Z,7Z,10Z,13Z,16Z)/22:5(4Z,7Z,10Z,13Z,16Z)) (SMP28942); Cardiolipin Biosynthesis CL(18:1(9Z)/16:1(9Z)/22:5(4Z,7Z,10Z,13Z,16Z)/22:5(7Z,10Z,13Z,16Z,19Z)) (SMP28943); Cardiolipin Biosynthesis CL(18:1(9Z)/16:1(9Z)/22:5(7Z,10Z,13Z,16Z,19Z)/16:1(9Z)) (SMP28944); Cardiolipin Biosynthesis CL(18:1(9Z)/16:1(9Z)/22:5(7Z,10Z,13Z,16Z,19Z)/18:1(11Z)) (SMP28945); Cardiolipin Biosynthesis CL(18:1(9Z)/16:1(9Z)/22:5(7Z,10Z,13Z,16Z,19Z)/18:1(9Z)) (SMP28946); Cardiolipin Biosynthesis CL(18:1(9Z)/16:1(9Z)/22:5(7Z,10Z,13Z,16Z,19Z)/22:5(4Z,7Z,10Z,13Z,16Z)) (SMP28947); Cardiolipin Biosynthesis CL(18:1(9Z)/16:1(9Z)/22:5(7Z,10Z,13Z,16Z,19Z)/22:5(7Z,10Z,13Z,16Z,19Z)) (SMP28948); Cardiolipin Biosynthesis CL(18:1(9Z)/16:1(9Z)/22:6(4Z,7Z,10Z,13Z,16Z,19Z)/16:1(9Z)) (SMP28949); Cardiolipin Biosynthesis CL(18:1(9Z)/16:1(9Z)/22:6(4Z,7Z,10Z,13Z,16Z,19Z)/18:1(11Z)) (SMP28950); Cardiolipin Biosynthesis CL(18:1(9Z)/16:1(9Z)/22:6(4Z,7Z,10Z,13Z,16Z,19Z)/18:1(9Z)) (SMP28951); Cardiolipin Biosynthesis CL(18:1(9Z)/16:1(9Z)/22:6(4Z,7Z,10Z,13Z,16Z,19Z)/22:6(4Z,7Z,10Z,13Z,16Z,19Z)) (SMP28952); Cardiolipin Biosynthesis CL(18:1(9Z)/18:0/18:1(9Z)/16:1(9Z)) (SMP28953); Cardiolipin Biosynthesis CL(18:1(9Z)/18:0/18:1(9Z)/18:0) (SMP28954); Cardiolipin Biosynthesis CL(18:1(9Z)/18:0/18:1(9Z)/18:1(11Z)) (SMP28955); Cardiolipin Biosynthesis CL(18:1(9Z)/18:0/18:1(9Z)/18:1(9Z)) (SMP28956); Cardiolipin Biosynthesis CL(18:1(9Z)/18:0/18:1(9Z)/18:2(9Z,12Z)) (SMP28957); Cardiolipin Biosynthesis CL(18:1(9Z)/18:0/18:1(9Z)/20:4(5Z,8Z,11Z,14Z)) (SMP28958); Cardiolipin Biosynthesis CL(18:1(9Z)/18:0/18:1(9Z)/22:5(4Z,7Z,10Z,13Z,16Z)) (SMP28959); Cardiolipin Biosynthesis CL(18:1(9Z)/18:0/18:1(9Z)/22:5(7Z,10Z,13Z,16Z,19Z)) (SMP28960); Cardiolipin Biosynthesis CL(18:1(9Z)/18:0/18:1(9Z)/22:6(4Z,7Z,10Z,13Z,16Z,19Z)) (SMP28961); Cardiolipin Biosynthesis CL(18:1(9Z)/18:0/18:2(9Z,12Z)/18:0) (SMP28962); Cardiolipin Biosynthesis CL(18:1(9Z)/18:0/18:2(9Z,12Z)/18:1(11Z)) (SMP28963); Cardiolipin Biosynthesis CL(18:1(9Z)/18:0/18:2(9Z,12Z)/18:1(9Z)) (SMP28964); Cardiolipin Biosynthesis CL(18:1(9Z)/18:0/18:2(9Z,12Z)/18:2(9Z,12Z)) (SMP28965); Cardiolipin Biosynthesis CL(18:1(9Z)/18:0/20:4(5Z,8Z,11Z,14Z)/18:0) (SMP28966); Cardiolipin Biosynthesis CL(18:1(9Z)/18:0/20:4(5Z,8Z,11Z,14Z)/18:1(11Z)) (SMP28967); Cardiolipin Biosynthesis CL(18:1(9Z)/18:0/20:4(5Z,8Z,11Z,14Z)/18:1(9Z)) (SMP28968); Cardiolipin Biosynthesis CL(18:1(9Z)/18:0/20:4(5Z,8Z,11Z,14Z)/20:4(5Z,8Z,11Z,14Z)) (SMP28969); Cardiolipin Biosynthesis CL(18:1(9Z)/18:0/22:5(4Z,7Z,10Z,13Z,16Z)/18:0) (SMP28970); Cardiolipin Biosynthesis CL(18:1(9Z)/18:0/22:5(4Z,7Z,10Z,13Z,16Z)/18:1(11Z)) (SMP28971); Cardiolipin Biosynthesis CL(18:1(9Z)/18:0/22:5(4Z,7Z,10Z,13Z,16Z)/18:1(9Z)) (SMP28972); Cardiolipin Biosynthesis CL(18:1(9Z)/18:0/22:5(4Z,7Z,10Z,13Z,16Z)/22:5(4Z,7Z,10Z,13Z,16Z)) (SMP28973); Cardiolipin Biosynthesis CL(18:1(9Z)/18:0/22:5(4Z,7Z,10Z,13Z,16Z)/22:5(7Z,10Z,13Z,16Z,19Z)) (SMP28974); Cardiolipin Biosynthesis CL(18:1(9Z)/18:0/22:5(7Z,10Z,13Z,16Z,19Z)/18:0) (SMP28975); Cardiolipin Biosynthesis CL(18:1(9Z)/18:0/22:5(7Z,10Z,13Z,16Z,19Z)/18:1(11Z)) (SMP28976); Cardiolipin Biosynthesis CL(18:1(9Z)/18:0/22:5(7Z,10Z,13Z,16Z,19Z)/18:1(9Z)) (SMP28977); Cardiolipin Biosynthesis CL(18:1(9Z)/18:0/22:5(7Z,10Z,13Z,16Z,19Z)/22:5(4Z,7Z,10Z,13Z,16Z)) (SMP28978); Cardiolipin Biosynthesis CL(18:1(9Z)/18:0/22:5(7Z,10Z,13Z,16Z,19Z)/22:5(7Z,10Z,13Z,16Z,19Z)) (SMP28979); Cardiolipin Biosynthesis CL(18:1(9Z)/18:0/22:6(4Z,7Z,10Z,13Z,16Z,19Z)/18:0) (SMP28980); Cardiolipin Biosynthesis CL(18:1(9Z)/18:0/22:6(4Z,7Z,10Z,13Z,16Z,19Z)/18:1(11Z)) (SMP28981); Cardiolipin Biosynthesis CL(18:1(9Z)/18:0/22:6(4Z,7Z,10Z,13Z,16Z,19Z)/18:1(9Z)) (SMP28982); Cardiolipin Biosynthesis CL(18:1(9Z)/18:0/22:6(4Z,7Z,10Z,13Z,16Z,19Z)/22:6(4Z,7Z,10Z,13Z,16Z,19Z)) (SMP28983); Cardiolipin Biosynthesis CL(18:1(9Z)/18:1(11Z)/18:1(9Z)/18:1(11Z)) (SMP28984); Cardiolipin Biosynthesis CL(18:1(9Z)/18:1(11Z)/18:1(9Z)/18:1(9Z)) (SMP28985); Cardiolipin Biosynthesis CL(18:1(9Z)/18:1(11Z)/18:1(9Z)/18:2(9Z,12Z)) (SMP28986); Cardiolipin Biosynthesis CL(18:1(9Z)/18:1(11Z)/18:1(9Z)/20:4(5Z,8Z,11Z,14Z)) (SMP28987); Cardiolipin Biosynthesis CL(18:1(9Z)/18:1(11Z)/18:1(9Z)/22:5(4Z,7Z,10Z,13Z,16Z)) (SMP28988); Cardiolipin Biosynthesis CL(18:1(9Z)/18:1(11Z)/18:1(9Z)/22:5(7Z,10Z,13Z,16Z,19Z)) (SMP28989); Cardiolipin Biosynthesis CL(18:1(9Z)/18:1(11Z)/18:1(9Z)/22:6(4Z,7Z,10Z,13Z,16Z,19Z)) (SMP28990); Cardiolipin Biosynthesis CL(18:1(9Z)/18:1(11Z)/18:2(9Z,12Z)/16:0) (SMP28991); Cardiolipin Biosynthesis CL(18:1(9Z)/18:1(11Z)/18:2(9Z,12Z)/16:1(9Z)) (SMP28992); Cardiolipin Biosynthesis CL(18:1(9Z)/18:1(11Z)/18:2(9Z,12Z)/18:0) (SMP28993); Cardiolipin Biosynthesis CL(18:1(9Z)/18:1(11Z)/18:2(9Z,12Z)/18:1(11Z)) (SMP28994); Cardiolipin Biosynthesis CL(18:1(9Z)/18:1(11Z)/18:2(9Z,12Z)/18:1(9Z)) (SMP28995); Cardiolipin Biosynthesis CL(18:1(9Z)/18:1(11Z)/18:2(9Z,12Z)/18:2(9Z,12Z)) (SMP28996); Cardiolipin Biosynthesis CL(18:1(9Z)/18:1(11Z)/18:2(9Z,12Z)/20:4(5Z,8Z,11Z,14Z)) (SMP28997); Cardiolipin Biosynthesis CL(18:1(9Z)/18:1(11Z)/18:2(9Z,12Z)/22:5(4Z,7Z,10Z,13Z,16Z)) (SMP28998); Cardiolipin Biosynthesis CL(18:1(9Z)/18:1(11Z)/18:2(9Z,12Z)/22:5(7Z,10Z,13Z,16Z,19Z)) (SMP28999); Cardiolipin Biosynthesis CL(18:1(9Z)/18:1(11Z)/18:2(9Z,12Z)/22:6(4Z,7Z,10Z,13Z,16Z,19Z)) (SMP29000); Cardiolipin Biosynthesis CL(18:1(9Z)/18:1(11Z)/20:4(5Z,8Z,11Z,14Z)/16:0) (SMP29001); Cardiolipin Biosynthesis CL(18:1(9Z)/18:1(11Z)/20:4(5Z,8Z,11Z,14Z)/16:1(9Z)) (SMP29002); Cardiolipin Biosynthesis CL(18:1(9Z)/18:1(11Z)/20:4(5Z,8Z,11Z,14Z)/18:0) (SMP29003); Cardiolipin Biosynthesis CL(18:1(9Z)/18:1(11Z)/20:4(5Z,8Z,11Z,14Z)/18:1(11Z)) (SMP29004); Cardiolipin Biosynthesis CL(18:1(9Z)/18:1(11Z)/20:4(5Z,8Z,11Z,14Z)/18:1(9Z)) (SMP29005); Cardiolipin Biosynthesis CL(18:1(9Z)/18:1(11Z)/20:4(5Z,8Z,11Z,14Z)/18:2(9Z,12Z)) (SMP29006); Cardiolipin Biosynthesis CL(18:1(9Z)/18:1(11Z)/20:4(5Z,8Z,11Z,14Z)/20:4(5Z,8Z,11Z,14Z)) (SMP29007); Cardiolipin Biosynthesis CL(18:1(9Z)/18:1(11Z)/20:4(5Z,8Z,11Z,14Z)/22:5(4Z,7Z,10Z,13Z,16Z)) (SMP29008); Cardiolipin Biosynthesis CL(18:1(9Z)/18:1(11Z)/20:4(5Z,8Z,11Z,14Z)/22:5(7Z,10Z,13Z,16Z,19Z)) (SMP29009); Cardiolipin Biosynthesis CL(18:1(9Z)/18:1(11Z)/20:4(5Z,8Z,11Z,14Z)/22:6(4Z,7Z,10Z,13Z,16Z,19Z)) (SMP29010); Cardiolipin Biosynthesis CL(18:1(9Z)/18:1(11Z)/22:5(4Z,7Z,10Z,13Z,16Z)/16:0) (SMP29011); Cardiolipin Biosynthesis CL(18:1(9Z)/18:1(11Z)/22:5(4Z,7Z,10Z,13Z,16Z)/16:1(9Z)) (SMP29012); Cardiolipin Biosynthesis CL(18:1(9Z)/18:1(11Z)/22:5(4Z,7Z,10Z,13Z,16Z)/18:0) (SMP29013); Cardiolipin Biosynthesis CL(18:1(9Z)/18:1(11Z)/22:5(4Z,7Z,10Z,13Z,16Z)/18:1(11Z)) (SMP29014); Cardiolipin Biosynthesis CL(18:1(9Z)/18:1(11Z)/22:5(4Z,7Z,10Z,13Z,16Z)/18:1(9Z)) (SMP29015); Cardiolipin Biosynthesis CL(18:1(9Z)/18:1(11Z)/22:5(4Z,7Z,10Z,13Z,16Z)/18:2(9Z,12Z)) (SMP29016); Cardiolipin Biosynthesis CL(18:1(9Z)/18:1(11Z)/22:5(4Z,7Z,10Z,13Z,16Z)/20:4(5Z,8Z,11Z,14Z)) (SMP29017); Cardiolipin Biosynthesis CL(18:1(9Z)/18:1(11Z)/22:5(4Z,7Z,10Z,13Z,16Z)/22:5(4Z,7Z,10Z,13Z,16Z)) (SMP29018); Cardiolipin Biosynthesis CL(18:1(9Z)/18:1(11Z)/22:5(4Z,7Z,10Z,13Z,16Z)/22:5(7Z,10Z,13Z,16Z,19Z)) (SMP29019); Cardiolipin Biosynthesis CL(18:1(9Z)/18:1(11Z)/22:5(4Z,7Z,10Z,13Z,16Z)/22:6(4Z,7Z,10Z,13Z,16Z,19Z)) (SMP29020); Cardiolipin Biosynthesis CL(18:1(9Z)/18:1(11Z)/22:5(7Z,10Z,13Z,16Z,19Z)/16:0) (SMP29021); Cardiolipin Biosynthesis CL(18:1(9Z)/18:1(11Z)/22:5(7Z,10Z,13Z,16Z,19Z)/16:1(9Z)) (SMP29022); Cardiolipin Biosynthesis CL(18:1(9Z)/18:1(11Z)/22:5(7Z,10Z,13Z,16Z,19Z)/18:0) (SMP29023); Cardiolipin Biosynthesis CL(18:1(9Z)/18:1(11Z)/22:5(7Z,10Z,13Z,16Z,19Z)/18:1(11Z)) (SMP29024); Cardiolipin Biosynthesis CL(18:1(9Z)/18:1(11Z)/22:5(7Z,10Z,13Z,16Z,19Z)/18:1(9Z)) (SMP29025); Cardiolipin Biosynthesis CL(18:1(9Z)/18:1(11Z)/22:5(7Z,10Z,13Z,16Z,19Z)/18:2(9Z,12Z)) (SMP29026); Cardiolipin Biosynthesis CL(18:1(9Z)/18:1(11Z)/22:5(7Z,10Z,13Z,16Z,19Z)/20:4(5Z,8Z,11Z,14Z)) (SMP29027); Cardiolipin Biosynthesis CL(18:1(9Z)/18:1(11Z)/22:5(7Z,10Z,13Z,16Z,19Z)/22:5(4Z,7Z,10Z,13Z,16Z)) (SMP29028); Cardiolipin Biosynthesis CL(18:1(9Z)/18:1(11Z)/22:5(7Z,10Z,13Z,16Z,19Z)/22:5(7Z,10Z,13Z,16Z,19Z)) (SMP29029); Cardiolipin Biosynthesis CL(18:1(9Z)/18:1(11Z)/22:5(7Z,10Z,13Z,16Z,19Z)/22:6(4Z,7Z,10Z,13Z,16Z,19Z)) (SMP29030); Cardiolipin Biosynthesis CL(18:1(9Z)/18:1(11Z)/22:6(4Z,7Z,10Z,13Z,16Z,19Z)/16:0) (SMP29031); Cardiolipin Biosynthesis CL(18:1(9Z)/18:1(11Z)/22:6(4Z,7Z,10Z,13Z,16Z,19Z)/16:1(9Z)) (SMP29032); Cardiolipin Biosynthesis CL(18:1(9Z)/18:1(11Z)/22:6(4Z,7Z,10Z,13Z,16Z,19Z)/18:0) (SMP29033); Cardiolipin Biosynthesis CL(18:1(9Z)/18:1(11Z)/22:6(4Z,7Z,10Z,13Z,16Z,19Z)/18:1(11Z)) (SMP29034); Cardiolipin Biosynthesis CL(18:1(9Z)/18:1(11Z)/22:6(4Z,7Z,10Z,13Z,16Z,19Z)/18:1(9Z)) (SMP29035); Cardiolipin Biosynthesis CL(18:1(9Z)/18:1(11Z)/22:6(4Z,7Z,10Z,13Z,16Z,19Z)/18:2(9Z,12Z)) (SMP29036); Cardiolipin Biosynthesis CL(18:1(9Z)/18:1(11Z)/22:6(4Z,7Z,10Z,13Z,16Z,19Z)/20:4(5Z,8Z,11Z,14Z)) (SMP29037); Cardiolipin Biosynthesis CL(18:1(9Z)/18:1(11Z)/22:6(4Z,7Z,10Z,13Z,16Z,19Z)/22:5(4Z,7Z,10Z,13Z,16Z)) (SMP29038); Cardiolipin Biosynthesis CL(18:1(9Z)/18:1(11Z)/22:6(4Z,7Z,10Z,13Z,16Z,19Z)/22:5(7Z,10Z,13Z,16Z,19Z)) (SMP29039); Cardiolipin Biosynthesis CL(18:1(9Z)/18:1(11Z)/22:6(4Z,7Z,10Z,13Z,16Z,19Z)/22:6(4Z,7Z,10Z,13Z,16Z,19Z)) (SMP29040); Cardiolipin Biosynthesis CL(18:1(9Z)/18:1(9Z)/18:1(9Z)/18:1(9Z)) (SMP29041); Cardiolipin Biosynthesis CL(18:1(9Z)/18:1(9Z)/18:1(9Z)/18:2(9Z,12Z)) (SMP29042); Cardiolipin Biosynthesis CL(18:1(9Z)/18:1(9Z)/18:1(9Z)/20:4(5Z,8Z,11Z,14Z)) (SMP29043); Cardiolipin Biosynthesis CL(18:1(9Z)/18:1(9Z)/18:1(9Z)/22:5(4Z,7Z,10Z,13Z,16Z)) (SMP29044); Cardiolipin Biosynthesis CL(18:1(9Z)/18:1(9Z)/18:1(9Z)/22:5(7Z,10Z,13Z,16Z,19Z)) (SMP29045); Cardiolipin Biosynthesis CL(18:1(9Z)/18:1(9Z)/18:1(9Z)/22:6(4Z,7Z,10Z,13Z,16Z,19Z)) (SMP29046); Cardiolipin Biosynthesis CL(18:1(9Z)/18:1(9Z)/18:2(9Z,12Z)/16:0) (SMP29047); Cardiolipin Biosynthesis CL(18:1(9Z)/18:1(9Z)/18:2(9Z,12Z)/16:1(9Z)) (SMP29048); Cardiolipin Biosynthesis CL(18:1(9Z)/18:1(9Z)/18:2(9Z,12Z)/18:0) (SMP29049); Cardiolipin Biosynthesis CL(18:1(9Z)/18:1(9Z)/18:2(9Z,12Z)/18:1(11Z)) (SMP29050); Cardiolipin Biosynthesis CL(18:1(9Z)/18:1(9Z)/18:2(9Z,12Z)/18:1(9Z)) (SMP29051); Cardiolipin Biosynthesis CL(18:1(9Z)/18:1(9Z)/18:2(9Z,12Z)/18:2(9Z,12Z)) (SMP29052); Cardiolipin Biosynthesis CL(18:1(9Z)/18:1(9Z)/18:2(9Z,12Z)/20:4(5Z,8Z,11Z,14Z)) (SMP29053); Cardiolipin Biosynthesis CL(18:1(9Z)/18:1(9Z)/18:2(9Z,12Z)/22:5(4Z,7Z,10Z,13Z,16Z)) (SMP29054); Cardiolipin Biosynthesis CL(18:1(9Z)/18:1(9Z)/18:2(9Z,12Z)/22:5(7Z,10Z,13Z,16Z,19Z)) (SMP29055); Cardiolipin Biosynthesis CL(18:1(9Z)/18:1(9Z)/18:2(9Z,12Z)/22:6(4Z,7Z,10Z,13Z,16Z,19Z)) (SMP29056); Cardiolipin Biosynthesis CL(18:1(9Z)/18:1(9Z)/20:4(5Z,8Z,11Z,14Z)/16:0) (SMP29057); Cardiolipin Biosynthesis CL(18:1(9Z)/18:1(9Z)/20:4(5Z,8Z,11Z,14Z)/16:1(9Z)) (SMP29058); Cardiolipin Biosynthesis CL(18:1(9Z)/18:1(9Z)/20:4(5Z,8Z,11Z,14Z)/18:0) (SMP29059); Cardiolipin Biosynthesis CL(18:1(9Z)/18:1(9Z)/20:4(5Z,8Z,11Z,14Z)/18:1(11Z)) (SMP29060); Cardiolipin Biosynthesis CL(18:1(9Z)/18:1(9Z)/20:4(5Z,8Z,11Z,14Z)/18:1(9Z)) (SMP29061); Cardiolipin Biosynthesis CL(18:1(9Z)/18:1(9Z)/20:4(5Z,8Z,11Z,14Z)/18:2(9Z,12Z)) (SMP29062); Cardiolipin Biosynthesis CL(18:1(9Z)/18:1(9Z)/20:4(5Z,8Z,11Z,14Z)/20:4(5Z,8Z,11Z,14Z)) (SMP29063); Cardiolipin Biosynthesis CL(18:1(9Z)/18:1(9Z)/20:4(5Z,8Z,11Z,14Z)/22:5(4Z,7Z,10Z,13Z,16Z)) (SMP29064); Cardiolipin Biosynthesis CL(18:1(9Z)/18:1(9Z)/20:4(5Z,8Z,11Z,14Z)/22:5(7Z,10Z,13Z,16Z,19Z)) (SMP29065); Cardiolipin Biosynthesis CL(18:1(9Z)/18:1(9Z)/20:4(5Z,8Z,11Z,14Z)/22:6(4Z,7Z,10Z,13Z,16Z,19Z)) (SMP29066); Cardiolipin Biosynthesis CL(18:1(9Z)/18:1(9Z)/22:5(4Z,7Z,10Z,13Z,16Z)/16:0) (SMP29067); Cardiolipin Biosynthesis CL(18:1(9Z)/18:1(9Z)/22:5(4Z,7Z,10Z,13Z,16Z)/16:1(9Z)) (SMP29068); Cardiolipin Biosynthesis CL(18:1(9Z)/18:1(9Z)/22:5(4Z,7Z,10Z,13Z,16Z)/18:0) (SMP29069); Cardiolipin Biosynthesis CL(18:1(9Z)/18:1(9Z)/22:5(4Z,7Z,10Z,13Z,16Z)/18:1(11Z)) (SMP29070); Cardiolipin Biosynthesis CL(18:1(9Z)/18:1(9Z)/22:5(4Z,7Z,10Z,13Z,16Z)/18:1(9Z)) (SMP29071); Cardiolipin Biosynthesis CL(18:1(9Z)/18:1(9Z)/22:5(4Z,7Z,10Z,13Z,16Z)/18:2(9Z,12Z)) (SMP29072); Cardiolipin Biosynthesis CL(18:1(9Z)/18:1(9Z)/22:5(4Z,7Z,10Z,13Z,16Z)/20:4(5Z,8Z,11Z,14Z)) (SMP29073); Cardiolipin Biosynthesis CL(18:1(9Z)/18:1(9Z)/22:5(4Z,7Z,10Z,13Z,16Z)/22:5(4Z,7Z,10Z,13Z,16Z)) (SMP29074); Cardiolipin Biosynthesis CL(18:1(9Z)/18:1(9Z)/22:5(4Z,7Z,10Z,13Z,16Z)/22:5(7Z,10Z,13Z,16Z,19Z)) (SMP29075); Cardiolipin Biosynthesis CL(18:1(9Z)/18:1(9Z)/22:5(4Z,7Z,10Z,13Z,16Z)/22:6(4Z,7Z,10Z,13Z,16Z,19Z)) (SMP29076); Cardiolipin Biosynthesis CL(18:1(9Z)/18:1(9Z)/22:5(7Z,10Z,13Z,16Z,19Z)/16:0) (SMP29077); Cardiolipin Biosynthesis CL(18:1(9Z)/18:1(9Z)/22:5(7Z,10Z,13Z,16Z,19Z)/16:1(9Z)) (SMP29078); Cardiolipin Biosynthesis CL(18:1(9Z)/18:1(9Z)/22:5(7Z,10Z,13Z,16Z,19Z)/18:0) (SMP29079); Cardiolipin Biosynthesis CL(18:1(9Z)/18:1(9Z)/22:5(7Z,10Z,13Z,16Z,19Z)/18:1(11Z)) (SMP29080); Cardiolipin Biosynthesis CL(18:1(9Z)/18:1(9Z)/22:5(7Z,10Z,13Z,16Z,19Z)/18:1(9Z)) (SMP29081); Cardiolipin Biosynthesis CL(18:1(9Z)/18:1(9Z)/22:5(7Z,10Z,13Z,16Z,19Z)/18:2(9Z,12Z)) (SMP29082); Cardiolipin Biosynthesis CL(18:1(9Z)/18:1(9Z)/22:5(7Z,10Z,13Z,16Z,19Z)/20:4(5Z,8Z,11Z,14Z)) (SMP29083); Cardiolipin Biosynthesis CL(18:1(9Z)/18:1(9Z)/22:5(7Z,10Z,13Z,16Z,19Z)/22:5(4Z,7Z,10Z,13Z,16Z)) (SMP29084); Cardiolipin Biosynthesis CL(18:1(9Z)/18:1(9Z)/22:5(7Z,10Z,13Z,16Z,19Z)/22:5(7Z,10Z,13Z,16Z,19Z)) (SMP29085); Cardiolipin Biosynthesis CL(18:1(9Z)/18:1(9Z)/22:5(7Z,10Z,13Z,16Z,19Z)/22:6(4Z,7Z,10Z,13Z,16Z,19Z)) (SMP29086); Cardiolipin Biosynthesis CL(18:1(9Z)/18:1(9Z)/22:6(4Z,7Z,10Z,13Z,16Z,19Z)/16:0) (SMP29087); Cardiolipin Biosynthesis CL(18:1(9Z)/18:1(9Z)/22:6(4Z,7Z,10Z,13Z,16Z,19Z)/16:1(9Z)) (SMP29088); Cardiolipin Biosynthesis CL(18:1(9Z)/18:1(9Z)/22:6(4Z,7Z,10Z,13Z,16Z,19Z)/18:0) (SMP29089); Cardiolipin Biosynthesis CL(18:1(9Z)/18:1(9Z)/22:6(4Z,7Z,10Z,13Z,16Z,19Z)/18:1(11Z)) (SMP29090); Cardiolipin Biosynthesis CL(18:1(9Z)/18:1(9Z)/22:6(4Z,7Z,10Z,13Z,16Z,19Z)/18:1(9Z)) (SMP29091); Cardiolipin Biosynthesis CL(18:1(9Z)/18:1(9Z)/22:6(4Z,7Z,10Z,13Z,16Z,19Z)/18:2(9Z,12Z)) (SMP29092); Cardiolipin Biosynthesis CL(18:1(9Z)/18:1(9Z)/22:6(4Z,7Z,10Z,13Z,16Z,19Z)/20:4(5Z,8Z,11Z,14Z)) (SMP29093); Cardiolipin Biosynthesis CL(18:1(9Z)/18:1(9Z)/22:6(4Z,7Z,10Z,13Z,16Z,19Z)/22:5(4Z,7Z,10Z,13Z,16Z)) (SMP29094); Cardiolipin Biosynthesis CL(18:1(9Z)/18:1(9Z)/22:6(4Z,7Z,10Z,13Z,16Z,19Z)/22:5(7Z,10Z,13Z,16Z,19Z)) (SMP29095); Cardiolipin Biosynthesis CL(18:1(9Z)/18:1(9Z)/22:6(4Z,7Z,10Z,13Z,16Z,19Z)/22:6(4Z,7Z,10Z,13Z,16Z,19Z)) (SMP29096); Cardiolipin Biosynthesis CL(18:1(9Z)/18:2(9Z,12Z)/18:1(9Z)/18:2(9Z,12Z)) (SMP29097); Cardiolipin Biosynthesis CL(18:1(9Z)/18:2(9Z,12Z)/18:1(9Z)/20:4(5Z,8Z,11Z,14Z)) (SMP29098); Cardiolipin Biosynthesis CL(18:1(9Z)/18:2(9Z,12Z)/18:1(9Z)/22:5(4Z,7Z,10Z,13Z,16Z)) (SMP29099); Cardiolipin Biosynthesis CL(18:1(9Z)/18:2(9Z,12Z)/18:1(9Z)/22:5(7Z,10Z,13Z,16Z,19Z)) (SMP29100); Cardiolipin Biosynthesis CL(18:1(9Z)/18:2(9Z,12Z)/18:1(9Z)/22:6(4Z,7Z,10Z,13Z,16Z,19Z)) (SMP29101); Cardiolipin Biosynthesis CL(18:1(9Z)/18:2(9Z,12Z)/18:2(9Z,12Z)/16:0) (SMP29102); Cardiolipin Biosynthesis CL(18:1(9Z)/18:2(9Z,12Z)/18:2(9Z,12Z)/16:1(9Z)) (SMP29103); Cardiolipin Biosynthesis CL(18:1(9Z)/18:2(9Z,12Z)/18:2(9Z,12Z)/18:0) (SMP29104); Cardiolipin Biosynthesis CL(18:1(9Z)/18:2(9Z,12Z)/18:2(9Z,12Z)/18:1(11Z)) (SMP29105); Cardiolipin Biosynthesis CL(18:1(9Z)/18:2(9Z,12Z)/18:2(9Z,12Z)/18:1(9Z)) (SMP29106); Cardiolipin Biosynthesis CL(18:1(9Z)/18:2(9Z,12Z)/18:2(9Z,12Z)/18:2(9Z,12Z)) (SMP29107); Cardiolipin Biosynthesis CL(18:1(9Z)/18:2(9Z,12Z)/18:2(9Z,12Z)/20:4(5Z,8Z,11Z,14Z)) (SMP29108); Cardiolipin Biosynthesis CL(18:1(9Z)/18:2(9Z,12Z)/18:2(9Z,12Z)/22:5(4Z,7Z,10Z,13Z,16Z)) (SMP29109); Cardiolipin Biosynthesis CL(18:1(9Z)/18:2(9Z,12Z)/18:2(9Z,12Z)/22:5(7Z,10Z,13Z,16Z,19Z)) (SMP29110); Cardiolipin Biosynthesis CL(18:1(9Z)/18:2(9Z,12Z)/18:2(9Z,12Z)/22:6(4Z,7Z,10Z,13Z,16Z,19Z)) (SMP29111); Cardiolipin Biosynthesis CL(18:1(9Z)/18:2(9Z,12Z)/20:4(5Z,8Z,11Z,14Z)/18:1(11Z)) (SMP29112)